Pathway: Carbon fixation in photosynthetic organisms - Corynebacterium diphtheriae HC01
KEGG pathway cdt00710
Organism: Corynebacterium diphtheriae HC01 (Prokaryotes > Bacteria > Actinomycetota > Corynebacterium)
The steps and any description are KEGG's general ones. This genome's genes are matched to them by orthology.
Class: Metabolism > Energy metabolism

CAM (Crassulacean acid metabolism), dark (module M00168, complete in this genome)
1. Phosphoenolpyruvate + CO2 => Oxaloacetate. Orthophosphate + Oxaloacetate <=> H2O + Phosphoenolpyruvate + CO2 (R00345, EC 4.1.1.31). Catalysed by phosphoenolpyruvate carboxylase: ppc (CDHC01_1033).
2. Oxaloacetate => (S)-Malate. (S)-Malate + NAD+ <=> Oxaloacetate + NADH + H+ (R00342, EC 1.1.1.37). Catalysed by malate dehydrogenase: mdh (CDHC01_1721).

Reductive pentose phosphate cycle (Calvin cycle) (module M00165, partly present)
1. CO2 + D-Ribulose 1,5-bisphosphate => 3-Phospho-D-glycerate. Reaction R00024. No gene is listed for this step.
2. 3-Phospho-D-glycerate => 3-Phospho-D-glyceroyl phosphate. ATP + 3-Phospho-D-glycerate <=> ADP + 3-Phospho-D-glyceroyl phosphate (R01512, EC 2.7.2.3). Catalysed by phosphoglycerate kinase: pgk (CDHC01_1237).
3. 3-Phospho-D-glyceroyl phosphate => D-Glyceraldehyde 3-phosphate. D-Glyceraldehyde 3-phosphate + Orthophosphate + NAD+ <=> 3-Phospho-D-glyceroyl phosphate + NADH + H+ (R01061, EC 1.2.1.12). Catalysed by glyceraldehyde 3-phosphate dehydrogenase (phosphorylating): gapB (CDHC01_0802), gapA (CDHC01_1238).
4. D-Glyceraldehyde 3-phosphate <=> Glycerone phosphate (R01015, EC 5.3.1.1). Catalysed by triosephosphate isomerase (TIM): tpi (CDHC01_1236).
5. D-Glyceraldehyde 3-phosphate + Glycerone phosphate => D-Fructose 1,6-bisphosphate. D-Fructose 1,6-bisphosphate <=> Glycerone phosphate + D-Glyceraldehyde 3-phosphate (R01068, EC 4.1.2.13). Catalysed by fructose-bisphosphate aldolase, class II: fda (CDHC01_1986).
6. D-Fructose 1,6-bisphosphate => D-Fructose 6-phosphate. D-Fructose 1,6-bisphosphate + H2O <=> D-Fructose 6-phosphate + Orthophosphate (R00762, EC 3.1.3.11). Catalysed by fructose-1,6-bisphosphatase II: fbp (CDHC01_0845).
7. D-Fructose 6-phosphate + D-Glyceraldehyde 3-phosphate <=> D-Erythrose 4-phosphate + D-Xylulose 5-phosphate (R01067, EC 2.2.1.1). Catalysed by transketolase: tkt (CDHC01_1230).
8. D-Erythrose 4-phosphate + Glycerone phosphate => Sedoheptulose 1,7-bisphosphate. Sedoheptulose 1,7-bisphosphate <=> Glycerone phosphate + D-Erythrose 4-phosphate (R01829, EC 4.1.2.13). Catalysed by fructose-bisphosphate aldolase, class II: fda.
9. From the product of step 7: D-Erythrose 4-phosphate + D-Fructose 6-phosphate => Sedoheptulose 7-phosphate + D-Glyceraldehyde 3-phosphate. Sedoheptulose 7-phosphate + D-Glyceraldehyde 3-phosphate <=> D-Erythrose 4-phosphate + D-Fructose 6-phosphate (R08575, EC 2.2.1.2). Catalysed by transaldolase: tal (CDHC01_1231).
10. From the product of step 8: Sedoheptulose 1,7-bisphosphate => Sedoheptulose 7-phosphate. Reaction R01845. No gene is listed for this step.
11. Sedoheptulose 7-phosphate + D-Glyceraldehyde 3-phosphate <=> D-Ribose 5-phosphate + D-Xylulose 5-phosphate (R01641, EC 2.2.1.1). Catalysed by transketolase: tkt.
12. D-Ribose 5-phosphate <=> D-Ribulose 5-phosphate (R01056, EC 5.3.1.6). Catalysed by ribose 5-phosphate isomerase B: rpi (CDHC01_1730).
13. From the product of step 11: D-Xylulose 5-phosphate => D-Ribulose 5-phosphate. D-Ribulose 5-phosphate <=> D-Xylulose 5-phosphate (R01529, EC 5.1.3.1). Catalysed by ribulose-phosphate 3-epimerase: rpe (CDHC01_1248).
14. D-Ribulose 5-phosphate => D-Ribulose 1,5-bisphosphate. Reaction R01523. No gene is listed for this step.

Modules complete in this genome
CAM (Crassulacean acid metabolism), dark (M00168)
